Reactions with no subsystem in an organism or community that the file does not name (part 14 of 107)
Subsystem of modelKMX_COL (edkerk/pcSecYeastSpecies), a genome-scale metabolic model of an organism or community that the file does not name. It holds 17128 reactions and 738 genes.

reaction | equation | compartment | EC | gene rule | PMID
ATP:D-fructose-6-phosphate 2-phosphotransferase | ATP + beta-D-fructose 6-phosphate → H+ + ADP + beta-D-fructose 2,6-bisphosphate | cytoplasm | - | KLMA_70159 | -
beta-D-fructose-2,6-bisphosphate 2-phosphohydrolase | H2O + beta-D-fructose 2,6-bisphosphate → phosphate + D-fructose 6-phosphate | cytoplasm | - | KLMA_50258 | -
beta-D-fructose-2,6-bisphosphate 2-phosphohydrolase | H2O + beta-D-fructose 2,6-bisphosphate → phosphate + D-fructose 6-phosphate | cytoplasm | - | KLMA_50193 | -
Fructose 6-phosphate conversions (beta-D-Fructose6-phosphate=>Fructose6-phosphate) | beta-D-fructose 6-phosphate → D-fructose 6-phosphate | cytoplasm | - | - | -
D-Glucitol:NAD+ 2-oxidoreductase | H+ + NADH + D-fructose → NAD + D-glucitol | cytoplasm | - | KLMA_70044 | -
D-Glucitol:NAD+ 2-oxidoreductase | NAD + D-glucitol → H+ + NADH + D-fructose | cytoplasm | - | KLMA_70044 | -
D-Mannitol:NAD+ 2-oxidoreductase | H+ + NADH + D-fructose → NAD + D-mannitol | cytoplasm | - | KLMA_70044 | -
D-Mannitol:NAD+ 2-oxidoreductase | NAD + D-mannitol → H+ + NADH + D-fructose | cytoplasm | - | KLMA_70044 | -
ATP:D-fructose 6-phosphotransferase | ATP + D-fructose → H+ + ADP + D-fructose 6-phosphate | cytoplasm | - | KLMA_60412 | -
Triacylglycerol acylhydrolase | H2O + triglyceride → 1,2-diacyl-sn-glycerol + fatty acid | cytoplasm | - | KLMA_60415 | -
Triacylglycerol acylhydrolase | H2O + triglyceride → 1,2-diacyl-sn-glycerol + fatty acid | cytoplasm | - | KLMA_60426 | -
Triacylglycerol acylhydrolase | H2O + triglyceride → 1,2-diacyl-sn-glycerol + fatty acid | cytoplasm | - | KLMA_10741 | -
Triacylglycerol acylhydrolase | H2O + triglyceride → 1,2-diacyl-sn-glycerol + fatty acid | cytoplasm | - | KLMA_10124 | -
Triacylglycerol acylhydrolase | H2O + triglyceride → 1,2-diacyl-sn-glycerol + fatty acid | cytoplasm | - | KLMA_10508 | -
Triacylglycerol acylhydrolase | H2O + triglyceride → 1,2-diacyl-sn-glycerol + fatty acid | cytoplasm | - | KLMA_10402 | -
1-Acyl-sn-glycero-3-phosphocholine acylhydrolase | H2O + 1-acylglycerophosphocholine → fatty acid + sn-glycero-3-phosphocholine | cytoplasm | - | KLMA_50177 | -
1-Acyl-sn-glycero-3-phosphocholine acylhydrolase | H2O + 1-acylglycerophosphocholine → fatty acid + sn-glycero-3-phosphocholine | cytoplasm | - | KLMA_10260 | -
1-Acyl-sn-glycero-3-phosphocholine acylhydrolase | H2O + 1-acylglycerophosphocholine → fatty acid + sn-glycero-3-phosphocholine | cytoplasm | - | KLMA_30152 | -
Dodecanoyl-[acyl-carrier protein]:malonyl-CoA C-acyltransferase(decarboxylating, oxoacyl- and enoyl-reducing) | NAD + dodecanoyl-[acp] → H+ + NADH + trans-dodec-2-enoyl-[acp] | cytoplasm | - | KLMA_40526 | -
Dodecanoyl-[acyl-carrier protein]:malonyl-CoA C-acyltransferase(decarboxylating, oxoacyl- and enoyl-reducing) | H+ + NADH + trans-dodec-2-enoyl-[acp] → NAD + dodecanoyl-[acp] | cytoplasm | - | KLMA_70219 | -
Dodecanoyl-[acyl-carrier protein]:malonyl-CoA C-acyltransferase(decarboxylating, oxoacyl- and enoyl-reducing) | NAD + dodecanoyl-[acp] → H+ + NADH + trans-dodec-2-enoyl-[acp] | cytoplasm | - | KLMA_70219 | -
Dodecanoyl-[acyl-carrier protein]: malonyl-CoA C-acyltransferase(decarboxylating, oxoacyl- and enoyl-reducing and thioester-hydrolysing) | H+ + NADPH + trans-dodec-2-enoyl-[acp] → NADP(+) + dodecanoyl-[acp] | cytoplasm | - | KLMA_60271 | -
(3R)-3-Hydroxybutanoyl-[acyl-carrier-protein] hydro-lyase | H2O + trans-dodec-2-enoyl-[acp] → (R)-3-hydroxydodecanoyl-[acp] | cytoplasm | - | KLMA_40526 | -
(3R)-3-Hydroxybutanoyl-[acyl-carrier-protein] hydro-lyase | (R)-3-hydroxydodecanoyl-[acp] → H2O + trans-dodec-2-enoyl-[acp] | cytoplasm | - | KLMA_40526 | -
(3R)-3-Hydroxybutanoyl-[acyl-carrier-protein] hydro-lyase | H2O + trans-dodec-2-enoyl-[acp] → (R)-3-hydroxydodecanoyl-[acp] | cytoplasm | - | KLMA_70219 | -
(3R)-3-Hydroxybutanoyl-[acyl-carrier-protein] hydro-lyase | (R)-3-hydroxydodecanoyl-[acp] → H2O + trans-dodec-2-enoyl-[acp] | cytoplasm | - | KLMA_70219 | -
Thymidylate 5'-phosphohydrolase | H2O + dTMP → 2 H+ + phosphate + thymidine | cytoplasm | - | KLMA_30643 | -
Thymidylate 5'-phosphohydrolase | H2O + dTMP → 2 H+ + phosphate + thymidine | cytoplasm | - | KLMA_30679 | -
ATP:dTMP phosphotransferase | ATP + dTMP → 2 H+ + ADP + dTDP | cytoplasm | - | KLMA_50226 | -
dTDP phosphohydrolase | H+ + H2O + dTDP → phosphate + dTMP | cytoplasm | - | KLMA_50381 | -
ATP:dTDP phosphotransferase | H+ + ATP + dTDP → ADP + dTTP | cytoplasm | - | KLMA_10663 | -
dTTP nucleotidohydrolase | H2O + dTTP → 2 H+ + phosphate + dTDP | cytoplasm | - | KLMA_50381 | -
dTTP:cytidine 5'-phosphotransferase | cytidine + dTTP → 2 H+ + CMP + dTDP | cytoplasm | - | KLMA_50229 | -
dTTP:cytidine 5'-phosphotransferase | cytidine + dTTP → 2 H+ + CMP + dTDP | cytoplasm | - | KLMA_60464 | -
dTTP:uridine 5'-phosphotransferase | uridine + dTTP → 2 H+ + UMP + dTDP | cytoplasm | - | KLMA_50229 | -
dTTP:uridine 5'-phosphotransferase | uridine + dTTP → 2 H+ + UMP + dTDP | cytoplasm | - | KLMA_60464 | -
NAD[c]+xylitol[c]<=>D-xylose[c]+H+[c]+NADH[c] | H+ + NADH + D-xylose → NAD + xylitol | cytoplasm | - | KLMA_10683 | -
Xylitol:NAD+ 2-oxidoreductase (D-xylulose-forming) | NAD + xylitol → H+ + NADH + D-xylulose | cytoplasm | - | KLMA_70044 | -
ATP:D-xylulose 5-phosphotransferase | ATP + D-xylulose → H+ + ADP + D-xylulose 5-phosphate | cytoplasm | - | KLMA_80066 | -
Xylitol:NAD+ 2-oxidoreductase (D-xylulose-forming) | H+ + NADH + D-xylulose → NAD + xylitol | cytoplasm | - | KLMA_70044 | -
xylitol:NAD oxidoreductase | NAD + xylitol → H+ + NADH + L-xylulose | cytoplasm | - | KLMA_70044 | -
L-arabinitol:NAD+ 4-oxidoreductase (L-xylulose-forming) | H+ + NADH + L-xylulose → NAD + L-arabinitol | cytoplasm | - | KLMA_70044 | -
L-arabinitol:NAD+ 4-oxidoreductase (L-xylulose-forming) | NAD + L-arabinitol → H+ + NADH + L-xylulose | cytoplasm | - | KLMA_70044 | -
xylitol:NAD oxidoreductase | H+ + NADH + L-xylulose → NAD + xylitol | cytoplasm | - | KLMA_70044 | -
NAD[c]+xylitol[c]<=>D-xylose[c]+H+[c]+NADH[c] | NAD + xylitol → H+ + NADH + D-xylose | cytoplasm | - | KLMA_10683 | -
L-2-Aminoadipate-6-semialdehyde:NAD(P)+ 6-oxidoreductase | AMP + alpha-aminoadipoyl-S-acyl enzyme → L-2-aminoadipate adenylate + holo-Lys2 | cytoplasm | - | KLMA_80299 | -
homocitrate[c]<=>homoisocitrate[c] | homoisocitrate → homocitrate | cytoplasm | - | KLMA_30527 | -
ATP:thiamine-diphosphate phosphotransferase | TDP + ATP → 2 H+ + ADP + TTP | cytoplasm | - | KLMA_40487 | -
ATP:thiamine-diphosphate phosphotransferase | TDP + ATP → 2 H+ + ADP + TTP | cytoplasm | - | KLMA_20566 | -
2-phospho-D-glycerate hydro-lyase (phosphoenolpyruvate-forming) | phosphoenolpyruvate + H2O → 2-phospho-D-glyceric acid | cytoplasm | - | KLMA_10462 | -
2-phospho-D-glycerate hydro-lyase (phosphoenolpyruvate-forming) | 2-phospho-D-glyceric acid → phosphoenolpyruvate + H2O | cytoplasm | - | KLMA_10462 | -
GTP:pyruvate 2-O-phosphotransferase | 2 H+ + phosphoenolpyruvate + GDP → pyruvate + GTP | cytoplasm | - | KLMA_60219 | -
Phosphoenolpyruvate:D-erythrose-4-phosphate C-(1-carboxyvinyl)transferase (phosphate hydrolysing, 2-carboxy-2-oxoethyl-forming) | phosphoenolpyruvate + H2O + D-erythrose 4-phosphate → phosphate + 7-phospho-2-dehydro-3-deoxy-D-arabino-heptonic acid | cytoplasm | - | KLMA_20414 | -
Phosphoenolpyruvate:3-phosphoshikimate 5-O-(1-carboxyvinyl)-transferase | phosphoenolpyruvate + 3-phosphoshikimic acid → phosphate + 5-O-(1-carboxyvinyl)-3-phosphoshikimic acid | cytoplasm | - | KLMA_40161 | -
5-O-(1-Carboxyvinyl)-3-phosphoshikimate phosphate-lyase (chorismate-forming) | 5-O-(1-carboxyvinyl)-3-phosphoshikimic acid → phosphate + chorismate | cytoplasm | - | KLMA_80099 | -
chorismate pyruvate-lyase (amino-accepting; anthranilate-forming) | ammonium + chorismate → H+ + pyruvate + H2O + anthranilate | cytoplasm | - | KLMA_80344 and KLMA_30029 | -
Chorismate pyruvatemutase | chorismate → prephenate | cytoplasm | - | KLMA_80332 | -
2-Phospho-D-glycerate 2,3-phosphomutase | 2-phospho-D-glyceric acid → 3-phosphoglycerate | cytoplasm | - | KLMA_40124 | -
ATP:3-phospho-D-glycerate 1-phosphotransferase | ATP + 3-phosphoglycerate → ADP + 1,3-bisphospho-D-glycerate | cytoplasm | - | KLMA_10540 | -
ATP:3-phospho-D-glycerate 1-phosphotransferase | ADP + 1,3-bisphospho-D-glycerate → ATP + 3-phosphoglycerate | cytoplasm | - | KLMA_10540 | -
2-Phospho-D-glycerate 2,3-phosphomutase | 3-phosphoglycerate → 2-phospho-D-glyceric acid | cytoplasm | - | KLMA_40124 | -
2-Phospho-D-glycerate 2,3-phosphomutase | 2-phospho-D-glyceric acid → 3-phosphoglycerate | cytoplasm | - | KLMA_20098 | -
2-Phospho-D-glycerate 2,3-phosphomutase | 3-phosphoglycerate → 2-phospho-D-glyceric acid | cytoplasm | - | KLMA_20098 | -
2-Phospho-D-glycerate 2,3-phosphomutase | 2-phospho-D-glyceric acid → 3-phosphoglycerate | cytoplasm | - | KLMA_10182 | -
2-Phospho-D-glycerate 2,3-phosphomutase | 3-phosphoglycerate → 2-phospho-D-glyceric acid | cytoplasm | - | KLMA_10182 | -
2-Phospho-D-glycerate 2,3-phosphomutase | 2-phospho-D-glyceric acid → 3-phosphoglycerate | cytoplasm | - | KLMA_10305 | -
2-Phospho-D-glycerate 2,3-phosphomutase | 3-phosphoglycerate → 2-phospho-D-glyceric acid | cytoplasm | - | KLMA_10305 | -
3-Phospho-D-glycerate:NAD+ 2-oxidoreductase | NAD + 3-phosphoglycerate → H+ + NADH + 3-phospho-hydroxypyruvate | cytoplasm | - | KLMA_30477 | -
O-phospho-L-serine phosphohydrolase | H2O + 3-phospho-serine → phosphate + L-serine | cytoplasm | - | KLMA_60078 | -
Succinate-semialdehyde:NAD+ oxidoreductase | H2O + NAD + succinic semialdehyde → 2 H+ + NADH + succinate | cytoplasm | - | KLMA_30136 | -
Succinate-semialdehyde:NAD+ oxidoreductase | H2O + NAD + succinic semialdehyde → 2 H+ + NADH + succinate | cytoplasm | - | KLMA_60125 | -
(1S,2R)-1-C-(indol-3-yl)glycerol 3-phosphate D-glyceraldehyde-3-phosphate-lyase | 1-C-(indol-3-yl)glycerol 3-phosphate → D-glyceraldehyde 3-phosphate + indole | cytoplasm | - | KLMA_20046 | -
N-(5-Phospho-beta-D-ribosyl)anthranilate ketol-isomerase | 1-(2-carboxyphenylamino)-1-deoxy-D-ribulose 5-phosphate → N-(5-phospho-beta-D-ribosyl)anthranilate | cytoplasm | - | KLMA_60130 | -
N-(5-Phospho-beta-D-ribosyl)anthranilate ketol-isomerase | N-(5-phospho-beta-D-ribosyl)anthranilate → 1-(2-carboxyphenylamino)-1-deoxy-D-ribulose 5-phosphate | cytoplasm | - | KLMA_30029 | -
N-(5-Phospho-beta-D-ribosyl)anthranilate ketol-isomerase | 1-(2-carboxyphenylamino)-1-deoxy-D-ribulose 5-phosphate → N-(5-phospho-beta-D-ribosyl)anthranilate | cytoplasm | - | KLMA_30029 | -
Inosine 5'-monophosphate phosphohydrolase | H2O + IMP → phosphate + inosine | cytoplasm | - | KLMA_30679 | -
IMP 1,2-hydrolase (decyclizing) | H2O + IMP → phosphoribosyl-formamido-carboxamide | cytoplasm | - | KLMA_40081 | -
IMP:NAD+ oxidoreductase | H2O + NAD + IMP → H+ + NADH + xanthosine-5-phosphate | cytoplasm | - | KLMA_50183 | -
IMP:NAD+ oxidoreductase | H+ + NADH + xanthosine-5-phosphate → H2O + NAD + IMP | cytoplasm | - | KLMA_50183 | -
IMP:diphosphate phospho-D-ribosyltransferase | diphosphate + IMP → PRPP + hypoxanthine | cytoplasm | - | KLMA_10294 | -
IMP:diphosphate phospho-D-ribosyltransferase | diphosphate + IMP → PRPP + hypoxanthine | cytoplasm | - | KLMA_40502 | -
Xanthosine-5'-phosphate:ammonia ligase (AMP-forming) | ATP + ammonium + xanthosine-5-phosphate → 2 H+ + AMP + diphosphate + GMP | cytoplasm | - | KLMA_10317 | -
Guanosine 5'-monophosphate phosphohydrolase | H2O + GMP → phosphate + guanosine | cytoplasm | - | KLMA_30679 | -
GMP:diphosphate 5-phospho-alpha-D-ribosyltransferase | diphosphate + GMP → PRPP + guanine | cytoplasm | - | KLMA_40587 | -
GMP:diphosphate 5-phospho-alpha-D-ribosyltransferase | diphosphate + GMP → PRPP + guanine | cytoplasm | - | KLMA_10294 | -
GMP:diphosphate 5-phospho-alpha-D-ribosyltransferase | diphosphate + GMP → PRPP + guanine | cytoplasm | - | KLMA_40502 | -
XMP:pyrophosphate phosphoribosyltransferase | diphosphate + xanthosine-5-phosphate → PRPP + 9H-xanthine | cytoplasm | - | KLMA_10294 | -
XMP:pyrophosphate phosphoribosyltransferase | diphosphate + xanthosine-5-phosphate → PRPP + 9H-xanthine | cytoplasm | - | KLMA_40502 | -
Xanthosine 5'-phosphate phosphohydrolase | H2O + xanthosine-5-phosphate → phosphate + xanthosine | cytoplasm | - | KLMA_30643 | -
Xanthosine:orthophosphate ribosyltransferase | phosphate + xanthosine → alpha-D-ribose 1-phosphate + 9H-xanthine | cytoplasm | - | KLMA_70249 | -
Xanthosine 5'-phosphate phosphohydrolase | H2O + xanthosine-5-phosphate → phosphate + xanthosine | cytoplasm | - | KLMA_30679 | -
Fructose 1-6-biphosphate conversions (beta-D-Fructose1,6-phosphate=>Fructose1,6-phosphate) | 4 H+ + beta-D-fructose 1,6-bisphosphate → D-fructose 1,6-bisphosphate | cytoplasm | - | - | -
G00011[c]+4 H2O[c]<=>4 D-mannose[c]+G00012[c] | 4 H2O + G00011 → 4 D-mannose + G00012 | cytoplasm | - | KLMA_40509 | -
ATP:D-mannose 6-phosphotransferase | H+ + ATP + D-mannose → ADP + D-mannose 6-phosphate | cytoplasm | - | KLMA_60412 | -
G00011[c]+4 H2O[c]<=>4 D-mannose[c]+G00012[c] | 4 D-mannose + G00012 → 4 H2O + G00011 | cytoplasm | - | KLMA_40509 | -
alpha 1,2-mannosyloligosaccharide alpha-D-mannohydrolase | H2O + G00011 → D-mannose + G10694 | cytoplasm | - | KLMA_40509 | -
alpha 1,2-mannosyloligosaccharide alpha-D-mannohydrolase | D-mannose + G10694 → H2O + G00011 | cytoplasm | - | KLMA_40509 | -
G10614[c]+G10694[c]<=>G01813[c]+G10620[c] | G10614 + G10694 → G10620 + G01813 | cytoplasm | - | KLMA_30031 | -
G10614[c]+G10694[c]<=>G01813[c]+G10620[c] | G10620 + G01813 → G10614 + G10694 | cytoplasm | - | KLMA_30031 | -
G10614[c]+G10694[c]<=>G01813[c]+G10620[c] | G10614 + G10694 → G10620 + G01813 | cytoplasm | - | KLMA_40267 | -
G10614[c]+G10694[c]<=>G01813[c]+G10620[c] | G10620 + G01813 → G10614 + G10694 | cytoplasm | - | KLMA_40267 | -
G10614[c]+G10842[c]<=>G10620[c]+G10843[c] | G10614 + G10842 → G10620 + G10843 | cytoplasm | - | KLMA_80063 | -
G10614[c]+G10842[c]<=>G10620[c]+G10843[c] | G10620 + G10843 → G10614 + G10842 | cytoplasm | - | KLMA_80063 | -
G10614[c]+G10842[c]<=>G10620[c]+G10843[c] | G10614 + G10842 → G10620 + G10843 | cytoplasm | - | KLMA_80064 | -
G10614[c]+G10842[c]<=>G10620[c]+G10843[c] | G10620 + G10843 → G10614 + G10842 | cytoplasm | - | KLMA_80064 | -
G10614[c]+G10842[c]<=>G10620[c]+G10843[c] | G10614 + G10842 → G10620 + G10843 | cytoplasm | - | KLMA_50368 | -
G10614[c]+G10842[c]<=>G10620[c]+G10843[c] | G10620 + G10843 → G10614 + G10842 | cytoplasm | - | KLMA_50368 | -
G10614[c]+G10843[c]<=>G10620[c]+G11055[c] | G10614 + G10843 → G10620 + G11055 | cytoplasm | - | KLMA_80063 | -
G10614[c]+G10843[c]<=>G10620[c]+G11055[c] | G10620 + G11055 → G10614 + G10843 | cytoplasm | - | KLMA_80063 | -
G10614[c]+G10843[c]<=>G10620[c]+G11055[c] | G10614 + G10843 → G10620 + G11055 | cytoplasm | - | KLMA_80064 | -
G10614[c]+G10843[c]<=>G10620[c]+G11055[c] | G10620 + G11055 → G10614 + G10843 | cytoplasm | - | KLMA_80064 | -
G10614[c]+G10843[c]<=>G10620[c]+G11055[c] | G10614 + G10843 → G10620 + G11055 | cytoplasm | - | KLMA_50368 | -
G10614[c]+G10843[c]<=>G10620[c]+G11055[c] | G10620 + G11055 → G10614 + G10843 | cytoplasm | - | KLMA_50368 | -
G10614[c]+mannan[c]<=>G10620[c]+G10737[c] | mannan + G10614 → G10620 + G10737 | cytoplasm | - | KLMA_80225 | -
G10614[c]+mannan[c]<=>G10620[c]+G10737[c] | G10620 + G10737 → mannan + G10614 | cytoplasm | - | KLMA_70427 | -
G10614[c]+mannan[c]<=>G10620[c]+G10737[c] | mannan + G10614 → G10620 + G10737 | cytoplasm | - | KLMA_30349 | -
G10614[c]+mannan[c]<=>G10620[c]+G10737[c] | G10620 + G10737 → mannan + G10614 | cytoplasm | - | KLMA_80225 | -
G10614[c]+G10737[c]<=>G10620[c]+G10842[c] | G10614 + G10737 → G10620 + G10842 | cytoplasm | - | KLMA_70427 | -
G10614[c]+mannan[c]<=>G10620[c]+G10737[c] | G10620 + G10737 → mannan + G10614 | cytoplasm | - | KLMA_30349 | -
G10614[c]+G10737[c]<=>G10620[c]+G10842[c] | G10614 + G10737 → G10620 + G10842 | cytoplasm | - | KLMA_80225 | -
G10614[c]+G10737[c]<=>G10620[c]+G10842[c] | G10620 + G10842 → G10614 + G10737 | cytoplasm | - | KLMA_70427 | -
G10614[c]+G10737[c]<=>G10620[c]+G10842[c] | G10614 + G10737 → G10620 + G10842 | cytoplasm | - | KLMA_30349 | -
G10614[c]+G10737[c]<=>G10620[c]+G10842[c] | G10620 + G10842 → G10614 + G10737 | cytoplasm | - | KLMA_80225 | -
G10614[c]+G10737[c]<=>G10620[c]+G10842[c] | G10620 + G10842 → G10614 + G10737 | cytoplasm | - | KLMA_30349 | -
N-Acetyl-D-glucosamine 1-phosphate 1,6-phosphomutase | N-acetyl-alpha-D-glucosamine 1-phosphate → 2 H+ + N-acetyl-D-glucosamine 6-phosphate | cytoplasm | - | KLMA_80026 | -
Orotidine-5'-phosphate:diphosphate phospho-alpha-D-ribosyl-transferase | diphosphate + orotidine 5-(dihydrogen phosphate) → PRPP + orotate | cytoplasm | - | KLMA_10587 | -
GTP:uridine 5'-phosphotransferase | GTP + uridine → 2 H+ + GDP + UMP | cytoplasm | - | KLMA_50229 | -
GTP:uridine 5'-phosphotransferase | GTP + uridine → 2 H+ + GDP + UMP | cytoplasm | - | KLMA_60464 | -
ITP:uridine 5'-phosphotransferase | ITP + uridine → H+ + IDP + UMP | cytoplasm | - | KLMA_50229 | -
IDP phosphohydrolase | H2O + IDP → H+ + phosphate + IMP | cytoplasm | - | KLMA_30281 | -
IDP phosphohydrolase | H2O + IDP → H+ + phosphate + IMP | cytoplasm | - | KLMA_50381 | -
ITP:uridine 5'-phosphotransferase | ITP + uridine → H+ + IDP + UMP | cytoplasm | - | KLMA_60464 | -
Uridine ribohydrolase | H2O + uridine → D-ribose + uracil | cytoplasm | - | KLMA_10297 | -
2-deoxy-D-ribose 5-phosphate[c]+ADP[c]=>2-deoxy-D-ribose[c]+ATP[c] | H+ + ADP + 2-deoxy-D-ribose 5-phosphate → ATP + 2-deoxy-D-ribose | cytoplasm | - | KLMA_10157 | -
L-Arabitol:NADP+ 1-oxidoreductase | H+ + NADPH + L-arabinose → NADP(+) + L-arabinitol | cytoplasm | - | KLMA_30577 | -
L-Arabitol:NADP+ 1-oxidoreductase | H+ + NADPH + L-arabinose → NADP(+) + L-arabinitol | cytoplasm | - | KLMA_40310 | -
Lactose galactohydrolase | H2O + lactose → alpha-D-glucose + D-galactose | cytoplasm | - | KLMA_30009 | -
ATP:D-galactose 1-phosphotransferase | ATP + D-galactose → H+ + ADP + alpha-D-galactose 1-phosphate | cytoplasm | - | KLMA_20333 | -
Raffinose fructohydrolase | H2O + raffinose → D-fructose + melibiose | extracellular | - | KLMA_10518 | -
ATP:D-tagatose-6-phosphate 1-phosphotransferase | ATP + D-tagatose 6-phosphate → H+ + ADP + D-tagatose 1,6-bisphosphate | cytoplasm | - | KLMA_60461 and KLMA_10341 | -
inulin uptake (kestose hydrolysis) | 2 H2O + inulin → alpha-D-glucose + 2 beta-D-fructose | extracellular | - | KLMA_10518 | -
myo-Inositol:oxygen oxidoreductase | oxygen + myo-inositol → H2O + D-glucuronate | cytoplasm | - | KLMA_20050 | -
cellobiose glucohydrolase | H2O + cellobiose → 2 beta-D-glucose | cytoplasm | - | KLMA_30011 | -
cellobiose glucohydrolase | H2O + cellobiose → 2 D-glucose | cytoplasm | - | KLMA_30011 | -
sucrose alpha-glucohydrolase | H2O + sucrose → alpha-D-glucose + beta-D-fructose | extracellular | - | KLMA_10518 | -
ATP:D-fructose 6-phosphotransferase | ATP + beta-D-fructose → H+ + ADP + beta-D-fructose 6-phosphate | cytoplasm | - | KLMA_60412 | -
ATP:D-glucosamine 6-phosphotransferase | H+ + ATP + D-glucosamine → ADP + alpha-D-glucosamine 6-phosphate | cytoplasm | - | KLMA_60412 | -
hydrogen-peroxide:hydrogen-peroxide oxidoreductase | 2 hydrogen peroxide → 2 H2O + oxygen | cytoplasm | - | KLMA_60401 | -
hydrogen-peroxide:hydrogen-peroxide oxidoreductase | 2 hydrogen peroxide → 2 H2O + oxygen | cytoplasm | - | KLMA_50419 | -
isocitrate glyoxylate-lyase (succinate-forming) | isocitrate → glyoxylate + succinate | cytoplasm | - | KLMA_70179 | -
2-Hydroxybutane-1,2,3-tricarboxylate hydro-lyase | 3 H+ + 2-methylcitrate → H2O + (Z)-but-2-ene-1,2,3-tricarboxylate | mitochondrion | - | KLMA_70443 | -
D-myo-Inositol-1,3-bisphosphate 3-phosphohydrolase | H2O + D-myo-inositol 1,3-bisphosphate → phosphate + 1D-myo-inositol 1-phosphate | cytoplasm | - | KLMA_30028 | -
D-myo-Inositol-1,3-bisphosphate 3-phosphohydrolase | H2O + D-myo-inositol 1,3-bisphosphate → phosphate + 1D-myo-inositol 1-phosphate | cytoplasm | - | KLMA_70102 | -
ATP:1D-myo-inositol 1,3,4,5,6-pentakisphosphate 2-phosphotransferase | H+ + ADP + myo-inositol hexakisphosphate → ATP + myo-inositol 1,3,4,5,6-pentakisphosphate | cytoplasm | - | KLMA_70370 | -
methanol:hydrogen-peroxide oxidoreductase | hydrogen peroxide + methanol → 2 H2O + formaldehyde | cytoplasm | - | KLMA_60401 | -
methanol:hydrogen-peroxide oxidoreductase | hydrogen peroxide + methanol → 2 H2O + formaldehyde | cytoplasm | - | KLMA_50419 | -
Butanoyl-CoA:oxygen 2-oxidoreductase | H+ + butanoyl-CoA + FAD → crotonoyl-CoA + FADH2 | cytoplasm | - | KLMA_60029 | -
Butanoyl-CoA:oxygen 2-oxidoreductase | H+ + butanoyl-CoA + FAD → crotonoyl-CoA + FADH2 | cytoplasm | - | KLMA_20263 | -
(2E)-octadecenoyl-[acp][m]+H+[m]+NADH[m]=>NAD[m]+octadecanoyl-[acp][m] | H+ + NADH + (2E)-octadecenoyl-[acp] → NAD + octadecanoyl-[acp] | mitochondrion | - | KLMA_40526 | -
H2O[m]+octadecanoyl-[acp][m]=>ACP1[m]+stearate[m] | H2O + octadecanoyl-[acp] → H+ + ACP1 + stearate | mitochondrion | - | KLMA_40526 | -
Stearoyl-CoA hydrolase | H+ + coenzyme A + stearate → H2O + stearoyl-CoA | mitochondrion | - | KLMA_60086 | -
steroyl-CoA,hydrogen-donor:oxygen oxidoreductase | 2 H+ + 2 ferrocytochrome b5 + oxygen + stearoyl-CoA → 2 H2O + 2 ferricytochrome b5 + oleoyl-CoA | mitochondrion | - | KLMA_10244 | -
Oleoyl-CoA hydrolase | H2O + oleoyl-CoA → H+ + coenzyme A + oleate | mitochondrion | - | KLMA_60086 | -
Oleoyl-CoA hydrolase | H+ + coenzyme A + oleate → H2O + oleoyl-CoA | mitochondrion | - | KLMA_60086 | -
H+[m]+NADH[m]+oleoyl-CoA[m]+oxygen[m]<=>2 H2O[m]+linoleoyl-CoA[m]+NAD[m] | H+ + NADH + oxygen + oleoyl-CoA ⇌ 2 H2O + NAD + linoleoyl-CoA | mitochondrion | - | - | -
Linoleoyl-CoA hydrolase | H2O + linoleoyl-CoA → H+ + coenzyme A + linoleate | mitochondrion | - | KLMA_60086 | -
dihydroceramide[m]+2 ferrocytochrome b5[m]+2 H+[m]+oxygen[m]<=>2 ferricytochrome b5[m]+2 H2O[m]+N-acylsphingosine[m] | 2 H2O + 2 ferricytochrome b5 + N-acylsphingosine → 2 H+ + 2 ferrocytochrome b5 + oxygen + dihydroceramide | mitochondrion | - | KLMA_40111 | -
dihydroceramide[m]+2 ferrocytochrome b5[m]+2 H+[m]+oxygen[m]<=>2 ferricytochrome b5[m]+2 H2O[m]+N-acylsphingosine[m] | 2 H+ + 2 ferrocytochrome b5 + oxygen + dihydroceramide → 2 H2O + 2 ferricytochrome b5 + N-acylsphingosine | mitochondrion | - | KLMA_40111 | -
steroyl-CoA,hydrogen-donor:oxygen oxidoreductase | 2 H+ + 2 ferrocytochrome b5 + oxygen + stearoyl-CoA → 2 H2O + 2 ferricytochrome b5 + oleoyl-CoA | mitochondrion | - | KLMA_30418 | -
Stearoyl-CoA hydrolase | H2O + stearoyl-CoA → H+ + coenzyme A + stearate | mitochondrion | - | KLMA_60086 | -
H2O[m]+hexadecenoyl-[acp][m]=>ACP1[m]+palmitoleate[m] | H2O + hexadecenoyl-[acp] → H+ + ACP1 + palmitoleate | mitochondrion | - | KLMA_40526 | -
fecosterol[r]=>episterol[r] | fecosterol[endoplasmic reticulum] → episterol[endoplasmic reticulum] | several | - | KLMA_60457 | -
episterol[r]+NADP(+)[r]=>5,7,24(28)-ergostatrienol[r]+H+[r]+NADPH[r] | NADP(+)[endoplasmic reticulum] + episterol[endoplasmic reticulum] → H+[endoplasmic reticulum] + NADPH[endoplasmic reticulum] + 5,7,24(28)-ergostatrienol[endoplasmic reticulum] | several | - | KLMA_20308 | -
ergosterol:NADP+ D24(241)-oxidoreductase | ergosta-5,7,22,24(28)-tetraen-3beta-ol[endoplasmic reticulum] + H+[endoplasmic reticulum] + NADPH[endoplasmic reticulum] → ergosterol[endoplasmic reticulum] + NADP(+)[endoplasmic reticulum] | several | - | KLMA_40436 | -
5,7,24(28)-ergostatrienol[r]+NADP(+)[r]=>ergosta-5,7,22,24(28)-tetraen-3beta-ol[r]+H+[r]+NADPH[r] | NADP(+)[endoplasmic reticulum] + 5,7,24(28)-ergostatrienol[endoplasmic reticulum] → ergosta-5,7,22,24(28)-tetraen-3beta-ol[endoplasmic reticulum] + H+[endoplasmic reticulum] + NADPH[endoplasmic reticulum] | several | - | KLMA_60417 | -
17beta-Hydroxyandrostan-3-one:(acceptor) delta4-oxidoreductase | H+[endoplasmic reticulum] + NADPH[endoplasmic reticulum] + testosterone[endoplasmic reticulum] → NADP(+)[endoplasmic reticulum] + dihydrotestosterone[endoplasmic reticulum] | several | - | KLMA_70185 | -
3-Oxo-5alpha-steroid:(acceptor) delta4-oxidoreductase | H+[endoplasmic reticulum] + NADPH[endoplasmic reticulum] + androstenedione[endoplasmic reticulum] → NADP(+)[endoplasmic reticulum] + 5alpha-androstane-3,17-dione[endoplasmic reticulum] | several | - | KLMA_70185 | -
3alpha,7alpha-dihydroxy-5beta-cholestanate:CoA ligase (AMP-forming) | ATP + coenzyme A + 3alpha,7alpha-dihydroxy-5beta-cholestanate → AMP + diphosphate + (25R)-3alpha,7alpha-dihydroxy-5beta-cholestanoyl-CoA | cytoplasm | - | KLMA_50235 | -
Phospholipid:1,2-diacyl-sn-glycerol O-acyltransferase | 1,2-diacyl-sn-glycerol + phospholipid → lysophospholipid + triglyceride | mitochondrion | - | KLMA_60455 | -
Phospholipid:1,2-diacyl-sn-glycerol O-acyltransferase | 1,2-diacyl-sn-glycerol[endoplasmic reticulum] + phospholipid[endoplasmic reticulum] → lysophospholipid[endoplasmic reticulum] + triglyceride[endoplasmic reticulum] | several | - | KLMA_60455 | -
CTP:phosphatidate cytidyltransferase | H+ + CTP + phosphatidate → CDP-diacylglycerol + diphosphate | mitochondrion | - | KLMA_60275 | -
CDP-diacylglycerol:sn-glycerol-3-phosphate 3-phosphatidyltransferase | CDP-diacylglycerol + glycerol 3-phosphate → H+ + CMP + phosphatidylglycerophosphate | mitochondrion | - | KLMA_10439 | -
Phosphatidylglycerophosphate phosphohydrolase | H2O + phosphatidylglycerophosphate → phosphate + phosphatidylglycerol | mitochondrion | - | KLMA_60091 | -
2 phosphatidylglycerol[m]<=>cardiolipin[m]+glycerol[m] | 2 phosphatidylglycerol → cardiolipin + glycerol | mitochondrion | - | KLMA_60515 | -
2 phosphatidylglycerol[m]<=>cardiolipin[m]+glycerol[m] | cardiolipin + glycerol → 2 phosphatidylglycerol | mitochondrion | - | KLMA_60515 | -
cardiolipin acylhydrolase | H2O + cardiolipin → fatty acid + monolysocardiolipin | mitochondrion | - | KLMA_30089 | -
cardiolipin acylhydrolase | fatty acid + monolysocardiolipin → H2O + cardiolipin | mitochondrion | - | KLMA_30089 | -
L-2-Lysophosphatidylethanolamine aldehydohydrolase | H2O + 2-acyl-sn-glycero-3-phosphoethanolamine → fatty acid + sn-glycero-3-phosphoethanolamine | cytoplasm | - | KLMA_50177 | -
L-2-Lysophosphatidylethanolamine aldehydohydrolase | H2O + 2-acyl-sn-glycero-3-phosphoethanolamine → fatty acid + sn-glycero-3-phosphoethanolamine | cytoplasm | - | KLMA_10260 | -
L-2-Lysophosphatidylethanolamine aldehydohydrolase | H2O + 2-acyl-sn-glycero-3-phosphoethanolamine → fatty acid + sn-glycero-3-phosphoethanolamine | cytoplasm | - | KLMA_30152 | -
beta-D-Galactosyl-1,4-beta-D-glucosylceramide galactohydrolase | H2O + beta-D-galactosyl-(1->4)-beta-D-glucosyl-(1<->1)-ceramide → D-galactose + beta-D-glucosyl-(1<->1)-ceramide | cytoplasm | - | KLMA_30009 | -
Sulfatide sulfohydrolase; | H2O + sulfatide → H+ + sulphate + galactosylceramide | cytoplasm | - | KLMA_60006 | -
Sulfatide sulfohydrolase; | H2O + sulfatide → H+ + sulphate + galactosylceramide | cytoplasm | - | KLMA_80180 | -
3-sn-phosphatidate phosphohydrolase | H2O + ceramide 1-phosphate → phosphate + N-acylsphingosine | cytoplasm | - | KLMA_30412 | -
N-Acylsphingosine amidohydrolase | H2O + N-acylsphingosine → fatty acid + sphingosine | cytoplasm | - | KLMA_10782 | -
ATP:sphingosine 1-phosphotransferase; | ATP + sphingosine → H+ + ADP + sphingosine 1-phosphate | cytoplasm | - | KLMA_40194 | -
sphingosine-1-phosphate palmitaldehyde-lyase (phosphoethanolamine-forming) | H+ + sphingosine 1-phosphate → O-phosphoethanolamine + hexadecenal | cytoplasm | - | KLMA_30426 | -
3-sn-phosphatidate phosphohydrolase | H2O + sphingosine 1-phosphate → phosphate + sphingosine | cytoplasm | - | KLMA_30412 | -
3-sn-phosphatidate phosphohydrolase | H2O + sphingosine 1-phosphate → phosphate + sphingosine | cytoplasm | - | KLMA_10078 | -
3-sn-phosphatidate phosphohydrolase | H2O + sphingosine 1-phosphate → phosphate + sphingosine | cytoplasm | - | KLMA_20679 | -
3-sn-phosphatidate phosphohydrolase | H2O + ceramide 1-phosphate → phosphate + N-acylsphingosine | cytoplasm | - | KLMA_10078 | -
3-sn-phosphatidate phosphohydrolase | H2O + ceramide 1-phosphate → phosphate + N-acylsphingosine | cytoplasm | - | KLMA_20679 | -
H+[c]+NADPH[c]+trans-octadec-2-enoyl-CoA[c]=>NADP(+)[c]+stearoyl-CoA[c] | H+ + NADPH + trans-octadec-2-enoyl-CoA → NADP(+) + stearoyl-CoA | cytoplasm | - | KLMA_10196 | -
ATP phosphohydrolase | ATP + H2O → H+ + ADP + phosphate | cytoplasm | - | KLMA_30300 | -
ATP phosphohydrolase | ATP + H2O → H+ + ADP + phosphate | cytoplasm | - | KLMA_20408 | -
ATP phosphohydrolase | ATP + H2O → H+ + ADP + phosphate | cytoplasm | - | KLMA_60284 | -
ATP phosphohydrolase | ATP + H2O → H+ + ADP + phosphate | cytoplasm | - | KLMA_10772 | -
ATP phosphohydrolase | ATP + H2O → H+ + ADP + phosphate | cytoplasm | - | KLMA_50113 | -
ATP phosphohydrolase | ATP + H2O → H+ + ADP + phosphate | cytoplasm | - | KLMA_50295 | -
ATP phosphohydrolase | ATP + H2O → H+ + ADP + phosphate | cytoplasm | - | KLMA_50381 | -
ATP phosphohydrolase | H2O + ATP → H+ + ADP + phosphate | mitochondrion | - | KLMA_10772 | -
ATP phosphohydrolase | H2O + ATP → H+ + ADP + phosphate | mitochondrion | - | KLMA_50113 | -
ATP diphosphate-lyase (cyclizing; 3',5'-cyclic-AMP-forming) | ATP → diphosphate + 3,5-cyclic AMP | cytoplasm | - | KLMA_30227 | -
adenosine 3',5'-phosphate 5'-nucleotidohydrolase | H2O + 3,5-cyclic AMP → H+ + AMP | cytoplasm | - | KLMA_60406 | -
adenosine 3',5'-phosphate 5'-nucleotidohydrolase | H2O + 3,5-cyclic AMP → H+ + AMP | cytoplasm | - | KLMA_30588 | -
ADP phosphohydrolase | ADP + H2O → H+ + AMP + phosphate | cytoplasm | - | KLMA_50381 | -
ADP:ATP adenylyltransferase | H+ + ADP + ATP → phosphate + P(1),P(4)-bis(5-adenosyl) tetraphosphate | cytoplasm | - | KLMA_10035 | -
ATP:AMP phosphotransferase | ATP + AMP → 2 ADP | cytoplasm | - | KLMA_20165 | -
ATP:AMP phosphotransferase | ATP + AMP → 2 ADP | cytoplasm | - | KLMA_30292 | -
AMP aminohydrolase | H+ + AMP + H2O → ammonium + IMP | cytoplasm | - | KLMA_70014 | -
Adenosine 5'-monophosphate phosphohydrolase | AMP + H2O → phosphate + adenosine | cytoplasm | - | KLMA_30643 | -
Adenosine 5'-monophosphate phosphohydrolase | AMP + H2O → phosphate + adenosine | cytoplasm | - | KLMA_30679 | -
AMP:diphosphate phospho-D-ribosyltransferase | AMP + diphosphate → PRPP + adenine | cytoplasm | - | KLMA_40587 | -
AMP:diphosphate phospho-D-ribosyltransferase | AMP + diphosphate → PRPP + adenine | cytoplasm | - | KLMA_10294 | -
AMP:diphosphate phospho-D-ribosyltransferase | AMP + diphosphate → PRPP + adenine | cytoplasm | - | KLMA_40502 | -
GDP phosphohydrolase | H2O + GDP → H+ + phosphate + GMP | cytoplasm | - | KLMA_30281 | -
GDP phosphohydrolase | H2O + GDP → H+ + phosphate + GMP | cytoplasm | - | KLMA_50381 | -
ATP:GDP phosphotransferase | H+ + ATP + GDP → ADP + GTP | cytoplasm | - | KLMA_10663 | -
ATP:GDP phosphotransferase | ADP + GTP → H+ + ATP + GDP | cytoplasm | - | KLMA_10663 | -
GTP phosphohydrolase | H2O + GTP → 2 H+ + phosphate + GDP | cytoplasm | - | KLMA_20110 | -
GTP phosphohydrolase | H2O + GTP → 2 H+ + phosphate + GDP | cytoplasm | - | KLMA_10794 | -
GTP phosphohydrolase | H2O + GTP → 2 H+ + phosphate + GDP | cytoplasm | - | KLMA_30595 | -
GTP phosphohydrolase | H2O + GTP → 2 H+ + phosphate + GDP | cytoplasm | - | KLMA_10222 | -
GTP phosphohydrolase | H2O + GTP → 2 H+ + phosphate + GDP | cytoplasm | - | KLMA_20808 | -
GTP phosphohydrolase | H2O + GTP → 2 H+ + phosphate + GDP | cytoplasm | - | KLMA_80208 | -
GTP phosphohydrolase | H2O + GTP → 2 H+ + phosphate + GDP | cytoplasm | - | KLMA_40556 | -
GTP phosphohydrolase | H2O + GTP → 2 H+ + phosphate + GDP | cytoplasm | - | KLMA_30071 | -
GTP phosphohydrolase | H2O + GTP → 2 H+ + phosphate + GDP | cytoplasm | - | KLMA_50381 | -
GTP diphosphohydrolase (diphosphate-forming); | H2O + GTP → 2 H+ + diphosphate + GMP | cytoplasm | - | KLMA_30281 | -
GTP diphosphohydrolase (diphosphate-forming); | H2O + GTP → 2 H+ + diphosphate + GMP | cytoplasm | - | KLMA_30042 | -
GTP diphosphohydrolase (diphosphate-forming); | H2O + GTP → 2 H+ + diphosphate + GMP | cytoplasm | - | KLMA_50381 | -
GTP diphosphate-lyase (cyclizing; 3',5'-cyclic-GMP-forming) | GTP → H+ + diphosphate + 3,5-cyclic GMP | cytoplasm | - | KLMA_30227 | -
Guanosine 3',5'-cyclic phosphate 5'-nucleotidohydrolase | H2O + 3,5-cyclic GMP → H+ + GMP | cytoplasm | - | KLMA_60406 | -
Guanosine 3',5'-cyclic phosphate 5'-nucleotidohydrolase | H2O + 3,5-cyclic GMP → H+ + GMP | cytoplasm | - | KLMA_30588 | -
ITP phosphohydrolase | H2O + ITP → H+ + phosphate + IDP | cytoplasm | - | KLMA_50381 | -
Inosine 5'-triphosphate pyrophosphohydrolase | H2O + ITP → H+ + diphosphate + IMP | cytoplasm | - | KLMA_30281 | -
Inosine 5'-triphosphate pyrophosphohydrolase | H2O + ITP → H+ + diphosphate + IMP | cytoplasm | - | KLMA_30042 | -
Inosine 5'-triphosphate pyrophosphohydrolase | H2O + ITP → H+ + diphosphate + IMP | cytoplasm | - | KLMA_50381 | -
Urate:oxygen oxidoreductase | H2O + oxygen + urate → hydrogen peroxide + 5-hydroxyisourate | cytoplasm | - | KLMA_20057 | -
5-hydroxyisourate amidohydrolase | H2O + 5-hydroxyisourate → 5-hydroxy-2-oxo-4-ureido-2,5-dihydro-1H-imidazole-5-carboxylate | cytoplasm | - | KLMA_60206 | -
5-hydroxyisourate amidohydrolase | 5-hydroxy-2-oxo-4-ureido-2,5-dihydro-1H-imidazole-5-carboxylate → H2O + 5-hydroxyisourate | cytoplasm | - | KLMA_60206 | -
XTP pyrophosphohydrolase | H2O + XTP → H+ + diphosphate + xanthosine-5-phosphate | cytoplasm | - | KLMA_30281 | -
XTP pyrophosphohydrolase | H2O + XTP → H+ + diphosphate + xanthosine-5-phosphate | cytoplasm | - | KLMA_30042 | -
XTP pyrophosphohydrolase | H2O + XTP → H+ + diphosphate + xanthosine-5-phosphate | cytoplasm | - | KLMA_50381 | -
guanosine 3'-diphosphate 5'-triphosphate 5'-phosphohydrolase | H2O + guanosine 3-diphosphate 5-triphosphate → H+ + phosphate + guanosine 3,5-bis(diphosphate) | cytoplasm | - | KLMA_40488 | -
2'-Deoxyinosine-5'-triphosphate pyrophosphohydrolase | H2O + dITP → H+ + diphosphate + 2'-deoxyinosine 5-phosphate | cytoplasm | - | KLMA_30281 | -
2'-Deoxyinosine-5'-triphosphate pyrophosphohydrolase | H2O + dITP → H+ + diphosphate + 2'-deoxyinosine 5-phosphate | cytoplasm | - | KLMA_30042 | -
2'-Deoxyinosine-5'-triphosphate pyrophosphohydrolase | H2O + dITP → H+ + diphosphate + 2'-deoxyinosine 5-phosphate | cytoplasm | - | KLMA_50381 | -
5,6-Dihydrothymine amidohydrolase | H2O + 5,6-dihydrothymine → 3-ureidoisobutyrate | cytoplasm | - | KLMA_60002 | -
5,6-Dihydrouracil amidohydrolase | H2O + 5,6-dihydrouracil → 3-ureidopropionate | cytoplasm | - | KLMA_60002 | -
UDP phosphohydrolase | H2O + UDP → H+ + phosphate + UMP | cytoplasm | - | KLMA_30281 | -
UDP phosphohydrolase | H2O + UDP → H+ + phosphate + UMP | cytoplasm | - | KLMA_50381 | -
ATP:UDP phosphotransferase | ATP + UDP → ADP + UTP | cytoplasm | - | KLMA_10663 | -
ATP:UDP phosphotransferase | ATP + UDP → ADP + UTP | mitochondrion | - | KLMA_10663 | -
ATP:UDP phosphotransferase | ADP + UTP → ATP + UDP | mitochondrion | - | KLMA_10663 | -
ATP:UMP phosphotransferase | ATP + UMP → ADP + UDP | mitochondrion | - | KLMA_40365 | -
Cytidine-5'-monophosphate phosphohydrolase | H2O + CMP → phosphate + cytidine | cytoplasm | - | KLMA_30643 | -
ATP:cytidine 5'-phosphotransferase | ATP + cytidine → H+ + ADP + CMP | cytoplasm | - | KLMA_50229 | -
ATP:cytidine 5'-phosphotransferase | ATP + cytidine → H+ + ADP + CMP | cytoplasm | - | KLMA_60464 | -
GTP:cytidine 5'-phosphotransferase | GTP + cytidine → 2 H+ + GDP + CMP | cytoplasm | - | KLMA_50229 | -
GTP:cytidine 5'-phosphotransferase | GTP + cytidine → 2 H+ + GDP + CMP | cytoplasm | - | KLMA_60464 | -
ITP:cytidine 5'-phosphotransferase | ITP + cytidine → H+ + CMP + IDP | cytoplasm | - | KLMA_50229 | -
ITP:cytidine 5'-phosphotransferase | ITP + cytidine → H+ + CMP + IDP | cytoplasm | - | KLMA_60464 | -
Cytidine aminohydrolase | H+ + H2O + cytidine → ammonium + uridine | cytoplasm | - | KLMA_50565 | -
Cytidine-5'-monophosphate phosphohydrolase | H2O + CMP → phosphate + cytidine | cytoplasm | - | KLMA_30679 | -
Cytosine aminohydrolase | H+ + H2O + cytosine → ammonium + uracil | cytoplasm | - | KLMA_80334 | -
NADPH:oxidized-thioredoxin oxidoreductase | H+ + NADPH + TRX1 disulphide → NADP(+) + TRX1 | mitochondrion | - | KLMA_20243 and KLMA_10787 | -
ATP:dTDP phosphotransferase | H+ + ATP + dTDP → ADP + dTTP | mitochondrion | - | KLMA_10663 | -
Succinate-semialdehyde:NAD+ oxidoreductase | H2O + NAD + succinic semialdehyde → 2 H+ + NADH + succinate | mitochondrion | - | KLMA_30136 | -
Succinate-semialdehyde:NAD+ oxidoreductase | H2O + NAD + succinic semialdehyde → 2 H+ + NADH + succinate | mitochondrion | - | KLMA_60125 | -
dihydrolipoylprotein:NAD+ oxidoreductase | NAD + dihydrolipoylprotein → H+ + NADH + lipoylprotein | mitochondrion | - | KLMA_60420 | -
L-threonine ammonia-lyase (2-oxobutanoate-forming) | L-threonine → ammonium + 2-oxobutanoate | mitochondrion | - | KLMA_50297 | -
(2R,3S)-3-methylmalate:NAD+ oxidoreductase | carbon dioxide + NADH + 2-oxobutanoate → NAD + D-erythro-3-methylmalate | mitochondrion | - | KLMA_20483 | -
L-Cystine L-Cysteine-lyase (deaminating) | H2O + L-cystine → pyruvate + ammonium + thiocysteine | cytoplasm | - | KLMA_20354 | -
L-Cystine L-Cysteine-lyase (deaminating) | H2O + L-cystine → pyruvate + ammonium + thiocysteine | cytoplasm | - | KLMA_80406 | -
L-Cystine L-Cysteine-lyase (deaminating) | H2O + L-cystine → pyruvate + ammonium + thiocysteine | cytoplasm | - | KLMA_30325 | -
Agmatine amidinohydrolase | 2 H+ + H2O + agmatine → urea + putrescine | cytoplasm | - | KLMA_40359 | -
Agmatine amidinohydrolase | 2 H+ + H2O + agmatine → urea + putrescine | cytoplasm | - | KLMA_60553 | -
D-Proline:oxygen oxidoreductase | oxygen + D-proline → hydrogen peroxide + 1-pyrroline-2-carboxylate | cytoplasm | - | KLMA_10437 | -
D-Proline:oxygen oxidoreductase | oxygen + D-proline → hydrogen peroxide + 1-pyrroline-2-carboxylate | cytoplasm | - | KLMA_20774 | -